A KEGG organism pathway
Organism: Roseomonas sp. FDAARGOS_362 (Prokaryotes > Bacteria > Alphaproteobacteria > Roseomonas) (part 9 of 9)
The steps and any description are KEGG's general ones. This genome's genes are matched to them by orthology.

## Further reactions
- Nicotinamide D-ribonucleotide <=> Nicotinate D-ribonucleotide. Nicotinamide D-ribonucleotide + H2O <=> Nicotinate D-ribonucleotide + Ammonia (R02322, EC 3.5.1.42). Catalysed by nicotinamide-nucleotide amidase: CTJ15_08475, CTJ15_16780.
- L-Rhamnose <=> L-Rhamnulose (R02437, EC 5.3.1.14). Catalysed by L-rhamnose isomerase / sugar isomerase: rhaI (CTJ15_14485).
- L-Rhamnofuranose <=> L-Rhamnono-1,4-lactone. L-Rhamnofuranose + NAD+ <=> L-Rhamnono-1,4-lactone + NADH + H+ (R03942, EC 1.1.1.173). Catalysed by L-rhamnose 1-dehydrogenase: CTJ15_21290.
- 2,4-Diketo-3-deoxy-L-fuconate <=> (S)-Lactate. 2,4-Diketo-3-deoxy-L-fuconate + H2O <=> (S)-Lactate + Pyruvate (R10691, EC 3.7.1.26). Catalysed by 2,4-didehydro-3-deoxy-L-rhamnonate hydrolase: CTJ15_14950.
- Deoxycytidine <=> Deoxyuridine. Deoxycytidine + H2O <=> Deoxyuridine + Ammonia (R02485, EC 3.5.4.5). Catalysed by cytidine deaminase: cdd.
- Deoxyuridine <=> dUMP. dUMP + H2O <=> Deoxyuridine + Orthophosphate (R02102, EC 3.1.3.5). Catalysed by 5'-nucleotidase / UDP-sugar diphosphatase: CTJ15_18140.
- (R)-Lactaldehyde <=> Methylglyoxal. (R)-Lactaldehyde + NAD+ <=> Methylglyoxal + NADH + H+ (R02527, EC 1.1.1.79). Catalysed by glyoxylate/hydroxypyruvate reductase: CTJ15_07295, CTJ15_10435, CTJ15_13270.
- (R)-S-Lactoylglutathione <=> Methylglyoxal. (R)-S-Lactoylglutathione <=> Glutathione + Methylglyoxal (R02530, EC 4.4.1.5). Catalysed by lactoylglutathione lyase: gloA (CTJ15_08290), CTJ15_22815.
- beta-D-Fructose 6-phosphate <=> alpha-D-Glucose 6-phosphate. alpha-D-Glucose 6-phosphate <=> beta-D-Fructose 6-phosphate (R02740, EC 5.3.1.9). Catalysed by glucose-6-phosphate isomerase: CTJ15_14755.
- 2-Deoxy-D-ribose 5-phosphate <=> D-Glyceraldehyde 3-phosphate. 2-Deoxy-D-ribose 5-phosphate <=> D-Glyceraldehyde 3-phosphate + Acetaldehyde (R01066, EC 4.1.2.4). Catalysed by deoxyribose-phosphate aldolase: deoC (CTJ15_01485).
- 2-Deoxy-D-ribose 5-phosphate <=> Deoxyribose. 2-Deoxy-D-ribose 5-phosphate + ADP <=> Deoxyribose + ATP (R02750, EC 2.7.1.15, 2.7.1.229). Catalysed by ribokinase: rbsK.
- 3-Oxoacyl-[acyl-carrier protein] <=> (3R)-3-Hydroxyacyl-[acyl-carrier protein]. (3R)-3-Hydroxyacyl-[acyl-carrier protein] + NADP+ <=> 3-Oxoacyl-[acyl-carrier protein] + NADPH + H+ (R02767, EC 1.1.1.100). Catalysed by 3-oxoacyl-[acyl-carrier protein] reductase: fabG, CTJ15_07385, CTJ15_12400, CTJ15_18045.
- (3R)-3-Hydroxyacyl-[acyl-carrier protein] <=> trans-2,3-Dehydroacyl-[acyl-carrier protein]. (3R)-3-Hydroxyacyl-[acyl-carrier protein] <=> trans-2,3-Dehydroacyl-[acyl-carrier protein] + H2O (R10208, EC 4.2.1.59). Catalysed by 3-hydroxyacyl-[acyl-carrier-protein] dehydratase: fabZ, CTJ15_11660.
- UDP-N-acetylmuramoyl-L-alanine <=> UDP-N-acetylmuramoyl-L-alanyl-D-glutamate. ATP + UDP-N-acetylmuramoyl-L-alanine + D-Glutamate <=> ADP + Orthophosphate + UDP-N-acetylmuramoyl-L-alanyl-D-glutamate (R02783, EC 6.3.2.9). Catalysed by UDP-N-acetylmuramoylalanine--D-glutamate ligase: CTJ15_23060.
- UDP-N-acetylmuramoyl-L-alanyl-gamma-D-glutamyl-L-lysine <=> UDPMurNAc(oyl-L-Ala-D-gamma-Glu-L-Lys-D-Ala-D-Ala). ATP + UDP-N-acetylmuramoyl-L-alanyl-gamma-D-glutamyl-L-lysine + D-Alanyl-D-alanine <=> ADP + Orthophosphate + UDPMurNAc(oyl-L-Ala-D-gamma-Glu-L-Lys-D-Ala-D-Ala) (R04573, EC 6.3.2.10). Catalysed by UDP-N-acetylmuramoyl-tripeptide--D-alanyl-D-alanine ligase: CTJ15_23070.
- UDPMurNAc(oyl-L-Ala-D-gamma-Glu-L-Lys-D-Ala-D-Ala) <=> MurAc(oyl-L-Ala-D-gamma-Glu-L-Lys-D-Ala-D-Ala)-diphospho-undecaprenol. UDPMurNAc(oyl-L-Ala-D-gamma-Glu-L-Lys-D-Ala-D-Ala) + di-trans,poly-cis-Undecaprenyl phosphate <=> UMP + MurAc(oyl-L-Ala-D-gamma-Glu-L-Lys-D-Ala-D-Ala)-diphospho-undecaprenol (R05629, EC 2.7.8.13). Catalysed by phospho-N-acetylmuramoyl-pentapeptide-transferase: CTJ15_23065.
- MurAc(oyl-L-Ala-D-gamma-Glu-L-Lys-D-Ala-D-Ala)-diphospho-undecaprenol <=> Undecaprenyl-diphospho-N-acetylmuramoyl-(N-acetylglucosamine)-L-alanyl-gamma-D-glutamyl-L-lysyl-D-alanyl-D-alanine. MurAc(oyl-L-Ala-D-gamma-Glu-L-Lys-D-Ala-D-Ala)-diphospho-undecaprenol + UDP-N-acetyl-alpha-D-glucosamine <=> Undecaprenyl-diphospho-N-acetylmuramoyl-(N-acetylglucosamine)-L-alanyl-gamma-D-glutamyl-L-lysyl-D-alanyl-D-alanine + UDP (R05662, EC 2.4.1.227). Catalysed by UDP-N-acetylglucosamine--N-acetylmuramyl-(pentapeptide) pyrophosphoryl-undecaprenol N-acetylglucosamine transferase: CTJ15_13665, CTJ15_23050.
- XTP <=> Xanthosine 5'-phosphate. XTP + H2O <=> Xanthosine 5'-phosphate + Diphosphate (R02720, EC 3.6.1.66). Catalysed by XTP/dITP diphosphohydrolase: CTJ15_15850.
- Pantetheine <=> Pantetheine 4'-phosphate. ATP + Pantetheine <=> ADP + Pantetheine 4'-phosphate (R02971, EC 2.7.1.33). Catalysed by type III pantothenate kinase: CTJ15_06940.
- 3-Mercaptolactate <=> Mercaptopyruvate. 3-Mercaptolactate + NAD+ <=> Mercaptopyruvate + NADH + H+ (R03104, EC 1.1.1.27). Catalysed by L-lactate dehydrogenase: CTJ15_14300.
- UDP-N-acetylmuramoyl-L-alanine <=> UDP-N-acetylmuramate. ATP + UDP-N-acetylmuramate + L-Alanine <=> ADP + Orthophosphate + UDP-N-acetylmuramoyl-L-alanine (R03193, EC 6.3.2.8). Catalysed by UDP-N-acetylmuramate--alanine ligase: CTJ15_23045.
- 4-Trimethylammoniobutanal <=> 4-Trimethylammoniobutanoate. 4-Trimethylammoniobutanal + NAD+ + H2O <=> 4-Trimethylammoniobutanoate + NADH + H+ (R03283, EC 1.2.1.3). Catalysed by aldehyde dehydrogenase (NAD+): CTJ15_14995.
- 2-Carboxy-2,5-dihydro-5-oxofuran-2-acetate <=> 3-Carboxy-cis,cis-muconate (R03307, EC 5.5.1.2). Catalysed by 3-carboxy-cis,cis-muconate cycloisomerase: pcaB (CTJ15_17220).
- 3-Carboxy-cis,cis-muconate <=> 3,4-Dihydroxybenzoate. 3,4-Dihydroxybenzoate + Oxygen <=> 3-Carboxy-cis,cis-muconate (R01631, EC 1.13.11.3). Catalysed by protocatechuate 3,4-dioxygenase, alpha subunit: pcaG (CTJ15_14240); protocatechuate 3,4-dioxygenase, beta subunit: pcaH (CTJ15_14245).
- (R)-3-(4-Hydroxyphenyl)lactate <=> 3-(4-Hydroxyphenyl)pyruvate. (R)-3-(4-Hydroxyphenyl)lactate + NAD+ <=> 3-(4-Hydroxyphenyl)pyruvate + NADH + H+ (R03337, EC 1.1.1.237). Catalysed by hydroxycarboxylate dehydrogenase B: CTJ15_11105.
- (R)-3-(4-Hydroxyphenyl)lactate <=> 3-(4-Hydroxyphenyl)pyruvate. (R)-3-(4-Hydroxyphenyl)lactate + NADP+ <=> 3-(4-Hydroxyphenyl)pyruvate + NADPH + H+ (R03339, EC 1.1.1.237). Catalysed by hydroxycarboxylate dehydrogenase B: CTJ15_11105.
- 2-Carboxy-2,5-dihydro-5-oxofuran-2-acetate <=> 2-Oxo-2,3-dihydrofuran-5-acetate. 2-Carboxy-2,5-dihydro-5-oxofuran-2-acetate <=> 2-Oxo-2,3-dihydrofuran-5-acetate + CO2 (R03470, EC 4.1.1.44). Catalysed by 4-carboxymuconolactone decarboxylase: CTJ15_01490, CTJ15_19740; 3-oxoadipate enol-lactonase / 4-carboxymuconolactone decarboxylase: pcaC.
- 2',3'-Cyclic AMP <=> 3'-AMP. 2',3'-Cyclic AMP + H2O <=> 3'-AMP (R03537, EC 3.1.4.16). Catalysed by 2',3'-cyclic-nucleotide 2'-phosphodiesterase / 3'-nucleotidase: CTJ15_20830; 2',3'-cyclic-nucleotide 2'-phosphodiesterase: CTJ15_06525.
- 3'-AMP <=> Adenosine. 3'-AMP + H2O <=> Adenosine + Orthophosphate (R01562, EC 3.1.3.6). Catalysed by 2',3'-cyclic-nucleotide 2'-phosphodiesterase / 3'-nucleotidase: CTJ15_20830.
- 2',3'-Cyclic UMP <=> 3'-UMP. 2',3'-Cyclic UMP + H2O <=> 3'-UMP (R03538, EC 3.1.4.16). Catalysed by 2',3'-cyclic-nucleotide 2'-phosphodiesterase / 3'-nucleotidase: CTJ15_20830; 2',3'-cyclic-nucleotide 2'-phosphodiesterase: CTJ15_06525.
- 3'-UMP <=> Uridine. 3'-UMP + H2O <=> Uridine + Orthophosphate (R01877, EC 3.1.3.6). Catalysed by 2',3'-cyclic-nucleotide 2'-phosphodiesterase / 3'-nucleotidase: CTJ15_20830.
- Cyanate <=> Carbamate. Cyanate + H+ + HCO3- <=> CO2 + Carbamate (R03546, EC 4.2.1.104). Catalysed by cyanate lyase: cynS (CTJ15_15895).
- Carbamate <=> Carbamoyl phosphate. ATP + Carbamate <=> ADP + Carbamoyl phosphate (R01395, EC 6.3.5.5). Catalysed by carbamoyl-phosphate synthase large subunit: CTJ15_22760; carbamoyl-phosphate synthase small subunit: CTJ15_22775.
- D-Allose 6-phosphate <=> D-Allulose 6-phosphate (R09030, EC 5.3.1.6). Catalysed by ribose 5-phosphate isomerase B: rpiB.
- L-Selenocysteine <=> L-Alanine + Hydrogen selenide. L-Selenocysteine + Reduced acceptor <=> Hydrogen selenide + L-Alanine + Acceptor (R03599, EC 4.4.1.16). Catalysed by cysteine desulfurase / selenocysteine lyase: CTJ15_10760, CTJ15_19280.
- Hydrogen selenide <=> Selenophosphoric acid. ATP + Hydrogen selenide + H2O <=> AMP + Selenophosphoric acid + Orthophosphate (R03595, EC 2.7.9.3). Catalysed by selenide, water dikinase: CTJ15_00765.
- Selenophosphoric acid <=> L-Selenocysteinyl-tRNA(Sec). L-Seryl-tRNA(Sec) + Selenophosphoric acid <=> L-Selenocysteinyl-tRNA(Sec) + Orthophosphate (R08219, EC 2.9.1.1). Catalysed by L-seryl-tRNA(Ser) seleniumtransferase: CTJ15_00785.
- Phylloquinone <=> Phylloquinol. Phylloquinone + NADH + H+ <=> Phylloquinol + NAD+ (R03816, EC 1.6.5.2). Catalysed by NAD(P)H dehydrogenase (quinone): CTJ15_10440.
- Glutaminyl-tRNA <=> L-Glutamyl-tRNA(Gln). Glutaminyl-tRNA + L-Glutamate + Orthophosphate + ADP <=> L-Glutamyl-tRNA(Gln) + L-Glutamine + ATP + H2O (R03905, EC 6.3.5.7). Catalysed by aspartyl-tRNA(Asn)/glutamyl-tRNA(Gln) amidotransferase subunit A: CTJ15_09485, CTJ15_11255, CTJ15_14530, CTJ15_16520, CTJ15_18695, CTJ15_18700; aspartyl-tRNA(Asn)/glutamyl-tRNA(Gln) amidotransferase subunit B: CTJ15_09475; aspartyl-tRNA(Asn)/glutamyl-tRNA(Gln) amidotransferase subunit C: CTJ15_09490.
- 2',3'-Cyclic CMP <=> 3'-CMP. 2',3'-Cyclic CMP + H2O <=> 3'-CMP (R03929, EC 3.1.4.16). Catalysed by 2',3'-cyclic-nucleotide 2'-phosphodiesterase / 3'-nucleotidase: CTJ15_20830; 2',3'-cyclic-nucleotide 2'-phosphodiesterase: CTJ15_06525.
- 3'-CMP <=> Cytidine. 3'-CMP + H2O <=> Cytidine + Orthophosphate (R02370, EC 3.1.3.6). Catalysed by 2',3'-cyclic-nucleotide 2'-phosphodiesterase / 3'-nucleotidase: CTJ15_20830.
- 3-Hydroxyisovaleryl-CoA <=> 3-Methylcrotonyl-CoA. 3-Hydroxyisovaleryl-CoA <=> 3-Methylcrotonyl-CoA + H2O (R04137, EC 4.2.1.17). Catalysed by enoyl-CoA hydratase: CTJ15_05275.
- 2-Aminoethylphosphonate <=> Phosphonoacetaldehyde. 2-Aminoethylphosphonate + Pyruvate <=> Phosphonoacetaldehyde + L-Alanine (R04152, EC 2.6.1.37). Catalysed by 2-aminoethylphosphonate-pyruvate transaminase: CTJ15_07655, CTJ15_13080.
- alpha-D-Galactosyl-(1->4)-beta-D-galactosyl-(1->4)-beta-D-glucosyl-(1<->1)-ceramide <=> Lactosylceramide. alpha-D-Galactosyl-(1->4)-beta-D-galactosyl-(1->4)-beta-D-glucosyl-(1<->1)-ceramide + H2O <=> D-Galactose + Lactosylceramide (R03618, EC 3.2.1.22). Catalysed by alpha-galactosidase: CTJ15_01030.
- (2S,3S)-3-Hydroxy-2-methylbutanoyl-CoA <=> 2-Methylbut-2-enoyl-CoA. (2S,3S)-3-Hydroxy-2-methylbutanoyl-CoA <=> 2-Methylbut-2-enoyl-CoA + H2O (R04204, EC 4.2.1.17). Catalysed by enoyl-CoA hydratase: CTJ15_05275.
- 2-Methylbut-2-enoyl-CoA <=> (S)-2-Methylbutanoyl-CoA. (S)-2-Methylbutanoyl-CoA + Acceptor <=> 2-Methylbut-2-enoyl-CoA + Reduced acceptor (R03172, EC 1.3.8.7). Catalysed by acyl-CoA dehydrogenase: CTJ15_00230.
- 2-Pyrone-4,6-dicarboxylate <=> (1E)-4-Oxobut-1-ene-1,2,4-tricarboxylate. 2-Pyrone-4,6-dicarboxylate + H2O <=> (1E)-4-Oxobut-1-ene-1,2,4-tricarboxylate (R04277, EC 3.1.1.57). Catalysed by 2-pyrone-4,6-dicarboxylate lactonase: CTJ15_00865.
- O-1-Alk-1-enyl-2-acyl-sn-glycero-3-phosphoethanolamine <=> 2-Acyl-1-(1-alkenyl)-sn-glycero-3-phosphate. O-1-Alk-1-enyl-2-acyl-sn-glycero-3-phosphoethanolamine + H2O <=> 2-Acyl-1-(1-alkenyl)-sn-glycero-3-phosphate + Ethanolamine (R07385, EC 3.1.4.4). Catalysed by phospholipase D1/2: CTJ15_21820.
- 4-Carboxy-4-hydroxy-2-oxoadipate <=> (1E)-4-Oxobut-1-ene-1,2,4-tricarboxylate. 4-Carboxy-4-hydroxy-2-oxoadipate <=> (1E)-4-Oxobut-1-ene-1,2,4-tricarboxylate + H2O (R04478, EC 4.2.1.83). Catalysed by 4-oxalmesaconate hydratase: CTJ15_15210.
- 3-(3-Hydroxyphenyl)propanoic acid <=> 3-(2,3-Dihydroxyphenyl)propanoate. 3-(3-Hydroxyphenyl)propanoic acid + Oxygen + NADH + H+ <=> 3-(2,3-Dihydroxyphenyl)propanoate + H2O + NAD+ (R06786, EC 1.14.13.127). Catalysed by 3-(3-hydroxy-phenyl)propionate hydroxylase: CTJ15_14105.
- 5-Hydroxyindoleacetaldehyde <=> 5-Hydroxyindoleacetate. 5-Hydroxyindoleacetaldehyde + NAD+ + H2O <=> 5-Hydroxyindoleacetate + H+ + NADH (R04903, EC 1.2.1.3). Catalysed by aldehyde dehydrogenase (NAD+): CTJ15_14995.
- L-Selenocystathionine <=> Selenohomocysteine. L-Selenocystathionine + H2O <=> Selenohomocysteine + Ammonia + Pyruvate (R04941, EC 4.4.1.13). Catalysed by cysteine-S-conjugate beta-lyase: metC.
- Selenohomocysteine <=> L-Selenomethionine. Selenohomocysteine + 5-Methyltetrahydropteroyltri-L-glutamate <=> L-Selenomethionine + Tetrahydropteroyltri-L-glutamate (R09365, EC 2.1.1.13). Catalysed by 5-methyltetrahydrofolate--homocysteine methyltransferase: metH.
- L-Selenomethionine <=> Methaneselenol. L-Selenomethionine + H2O <=> Methaneselenol + Ammonia + 2-Oxobutanoate (R04770, EC 4.4.1.11). Catalysed by methionine-gamma-lyase: CTJ15_18945.
- L-Selenomethionine <=> Selenomethionyl-tRNA(Met). ATP + L-Selenomethionine + tRNA(Met) <=> AMP + Diphosphate + Selenomethionyl-tRNA(Met) (R04773, EC 6.1.1.10). Catalysed by methionyl-tRNA synthetase: CTJ15_08940.
- 2',3'-Cyclic GMP <=> Guanosine 3'-phosphate. 2',3'-Cyclic GMP + H2O <=> Guanosine 3'-phosphate (R05135, EC 3.1.4.16). Catalysed by 2',3'-cyclic-nucleotide 2'-phosphodiesterase / 3'-nucleotidase: CTJ15_20830; 2',3'-cyclic-nucleotide 2'-phosphodiesterase: CTJ15_06525.
- Guanosine 3'-phosphate <=> Guanosine. Guanosine 3'-phosphate + H2O <=> Guanosine + Orthophosphate (R02148, EC 3.1.3.6). Catalysed by 2',3'-cyclic-nucleotide 2'-phosphodiesterase / 3'-nucleotidase: CTJ15_20830.
- trans-3-Chloroacrylic acid <=> trans-3-Chloroallyl aldehyde. trans-3-Chloroallyl aldehyde + H2O <=> trans-3-Chloroacrylic acid + 2 H+ (R05237, EC 1.2.1.3). Catalysed by aldehyde dehydrogenase (NAD+): CTJ15_14995.
- trans-3-Chloroallyl aldehyde <=> trans-3-Chloro-2-propene-1-ol. trans-3-Chloro-2-propene-1-ol + NAD+ <=> trans-3-Chloroallyl aldehyde + NADH + H+ (R05233, EC 1.1.1.1). Catalysed by S-(hydroxymethyl)glutathione dehydrogenase / alcohol dehydrogenase: CTJ15_10805; alcohol dehydrogenase, propanol-preferring: CTJ15_19115.
- cis-3-Chloroacrylic acid <=> cis-3-Chloroallyl aldehyde. cis-3-Chloroallyl aldehyde + H2O <=> cis-3-Chloroacrylic acid + 2 H+ (R05238, EC 1.2.1.3). Catalysed by aldehyde dehydrogenase (NAD+): CTJ15_14995.
- cis-3-Chloroallyl aldehyde <=> cis-3-Chloro-2-propene-1-ol. cis-3-Chloro-2-propene-1-ol + NAD+ <=> cis-3-Chloroallyl aldehyde + NADH + H+ (R05234, EC 1.1.1.1). Catalysed by S-(hydroxymethyl)glutathione dehydrogenase / alcohol dehydrogenase: CTJ15_10805; alcohol dehydrogenase, propanol-preferring: CTJ15_19115.
- Chloroacetic acid <=> Chloroacetaldehyde. Chloroacetaldehyde + NAD+ + H2O <=> Chloroacetic acid + NADH + H+ (R05286, EC 1.2.1.3). Catalysed by aldehyde dehydrogenase (NAD+): CTJ15_14995.
- Chloroacetic acid <=> Glycolate. Chloroacetic acid + H2O <=> Glycolate + Hydrochloric acid (R05287, EC 3.8.1.2, 3.8.1.3). Catalysed by 2-haloacid dehalogenase: CTJ15_01475, CTJ15_08120, CTJ15_16990; haloacetate dehalogenase: CTJ15_12050.
- 2-Chloromaleylacetate <=> 2-Maleylacetate. 2-Chloromaleylacetate + NADH <=> 2-Maleylacetate + NAD+ + Cl- (R05355, EC 1.3.1.32). Catalysed by maleylacetate reductase: CTJ15_00575.
- cis-2-Chloro-4-carboxymethylenebut-2-en-1,4-olide <=> 2-Chloromaleylacetate. cis-2-Chloro-4-carboxymethylenebut-2-en-1,4-olide + H2O <=> 2-Chloromaleylacetate (R05511, EC 3.1.1.45). Catalysed by carboxymethylenebutenolidase: CTJ15_06805, CTJ15_12920, CTJ15_21890.
- Cobalt-precorrin 3 <=> Cobalt-precorrin 4. Cobalt-precorrin 3 + S-Adenosyl-L-methionine <=> Cobalt-precorrin 4 + S-Adenosyl-L-homocysteine (R05809, EC 2.1.1.131). Catalysed by precorrin-3B C17-methyltransferase / cobalt-factor III methyltransferase: cobJ.
- L-Allothreonine <=> Glycine. L-Allothreonine <=> Glycine + Acetaldehyde (R06171, EC 4.1.2.48). Catalysed by threonine aldolase: CTJ15_08470.
- (R,R)-Tartaric acid <=> 2-Hydroxy-3-oxosuccinate. (R,R)-Tartaric acid + NAD+ <=> 2-Hydroxy-3-oxosuccinate + NADH + H+ (R06180, EC 1.1.1.93). Catalysed by tartrate dehydrogenase/decarboxylase / D-malate dehydrogenase: CTJ15_07270.
- (R)-Lipoate <=> Lipoyl-AMP. ATP + (R)-Lipoate <=> Diphosphate + Lipoyl-AMP (R07770, EC 6.3.1.20). Catalysed by lipoate---protein ligase: CTJ15_01590.
- 3-Fluoro-cis,cis-muconate <=> 4-Fluoromuconolactone (R08116, EC 5.5.1.1). Catalysed by muconate cycloisomerase: CTJ15_11485.
- 4-Fluoromuconolactone <=> 2-Maleylacetate. 4-Fluoromuconolactone + H2O <=> 2-Maleylacetate + Hydrofluoric acid (R08121, EC 3.1.1.45). Catalysed by carboxymethylenebutenolidase: CTJ15_06805, CTJ15_12920, CTJ15_21890.
- Biotin sulfoxide <=> Biotin. Biotin sulfoxide + NADPH + H+ <=> Biotin + NADP+ + H2O (R10127, EC 1.-.-.-). Catalysed by biotin/methionine sulfoxide reductase: CTJ15_05230, CTJ15_07205.
- 2-Dehydro-3-deoxy-L-fuconate <=> 2,4-Diketo-3-deoxy-L-fuconate. 2-Dehydro-3-deoxy-L-fuconate + NAD+ <=> 2,4-Diketo-3-deoxy-L-fuconate + NADH + H+ (R10690, EC 1.1.1.434). Catalysed by 2-dehydro-3-deoxy-L-fuconate 4-dehydrogenase: CTJ15_14940.
- 2-Aminoethylphosphonate <=> (2-Amino-1-hydroxyethyl)phosphonate. 2-Aminoethylphosphonate + 2-Oxoglutarate + Oxygen <=> (2-Amino-1-hydroxyethyl)phosphonate + Succinate + CO2 (R10724, EC 1.14.11.46). Catalysed by 2-aminoethylphosphonate dioxygenase: CTJ15_07630.
- L-Rhamnose <=> L-Rhamnono-1,4-lactone. L-Rhamnose + NADP+ <=> L-Rhamnono-1,4-lactone + NADPH + H+ (R10788, EC 1.1.1.377, 1.1.1.378). Catalysed by L-rhamnose 1-dehydrogenase: CTJ15_21290.
- L-Allothreonine <=> L-2-Amino-3-oxobutanoic acid. L-Allothreonine + NADP+ <=> L-2-Amino-3-oxobutanoic acid + NADPH + H+ (R10851, EC 1.1.1.381). Catalysed by 3-hydroxy acid dehydrogenase / malonic semialdehyde reductase: CTJ15_04915.
- (S)-2-Aminobutanoate <=> 2-Oxobutanoate. (S)-2-Aminobutanoate + 2-Oxoglutarate <=> 2-Oxobutanoate + L-Glutamate (R10991, EC 2.6.1.42). Catalysed by branched-chain amino acid aminotransferase: CTJ15_21620, CTJ15_22060, CTJ15_22230.
- (S)-2-Aminobutanoate <=> gamma-L-Glutamyl-L-2-aminobutyrate. ATP + L-Glutamate + (S)-2-Aminobutanoate <=> ADP + Orthophosphate + gamma-L-Glutamyl-L-2-aminobutyrate (R10993, EC 6.3.2.2). Catalysed by glutamate---cysteine ligase: CTJ15_19900.
- gamma-L-Glutamyl-L-2-aminobutyrate <=> Ophthalmate. ATP + gamma-L-Glutamyl-L-2-aminobutyrate + Glycine <=> ADP + Orthophosphate + Ophthalmate (R10994, EC 6.3.2.3). Catalysed by glutathione synthase: CTJ15_19925.
- L-Rhamnose <=> L-Rhamnono-1,4-lactone. L-Rhamnose + NAD+ <=> L-Rhamnono-1,4-lactone + NADH + H+ (R10995, EC 1.1.1.378). Catalysed by L-rhamnose 1-dehydrogenase: CTJ15_21290.
- (R)-Lipoate <=> Enzyme N6-(lipoyl)lysine. ATP + (R)-Lipoate + [Lipoyl-carrier protein]-L-lysine <=> Protein N6-(lipoyl)lysine + AMP + Diphosphate (R11143, EC 6.3.1.20). Catalysed by lipoate---protein ligase: CTJ15_01590.
- Triacylated phosphatidyl-myo-inositol tetramannoside <=> Triacylated phosphatidyl-myo-inositol pentamannoside. beta-D-Mannosylphosphodecaprenol + Triacylated phosphatidyl-myo-inositol tetramannoside <=> Decaprenol phosphate + Triacylated phosphatidyl-myo-inositol pentamannoside (R11997, EC 2.4.1.-). Catalysed by alpha-1,2-mannosyltransferase: CTJ15_18830.
- H. pylori KDO2-lipid IVA <=> Stearoyl-KDO2-lipid IVA. Octadecanoyl-[acyl-carrier protein] + H. pylori KDO2-lipid IVA <=> Stearoyl-KDO2-lipid IVA + Acyl-carrier protein (R12193, EC 2.3.1.-). Catalysed by Kdo2-lipid IVA lauroyltransferase/acyltransferase: CTJ15_11680.
- Acyl-[acyl-carrier protein] <=> Acyl phosphate. Acyl-[acyl-carrier protein] + Orthophosphate <=> Acyl phosphate + Acyl-carrier protein (R12240, EC 2.3.1.274). Catalysed by phosphate acyltransferase: CTJ15_08670.
- (R)-Lipoate <=> Lipoylprotein. ATP + (R)-Lipoate + Glycine cleavage system H <=> Lipoylprotein + AMP + Diphosphate (R12433, EC 6.3.1.20). Catalysed by lipoate---protein ligase: CTJ15_01590.
- Dihydrolipoate <=> Dihydrolipoyl-AMP. ATP + Dihydrolipoate <=> Dihydrolipoyl-AMP + Diphosphate (R12434). Catalysed by lipoate---protein ligase: CTJ15_01590.
- Acyl-[acyl-carrier protein] + Malonyl-[acyl-carrier protein] <=> 3-Oxoacyl-[acyl-carrier protein] + CO2 + Acyl-carrier protein (R02768, EC 2.3.1.179). Catalysed by 3-oxoacyl-[acyl-carrier-protein] synthase II: fabF, CTJ15_11665, CTJ15_11670.

## Other genes on the map
- CTJ15_21870: cytochrome b [K00410]
- petA (CTJ15_21865): ubiquinol-cytochrome c reductase iron-sulfur subunit [K00411; EC 7.1.1.8]
- CTJ15_21875: cytochrome c1 [K00413]
- CTJ15_14340: cytochrome bd-I oxidase subunit CydX [K00424; EC 7.1.1.7]
- CTJ15_21575: F0F1 ATP synthase subunit A [K02108]
- CTJ15_21585: F0F1 ATP synthase subunit B' [K02109]
- CTJ15_21590: F0F1 ATP synthase subunit B [K02109]
- CTJ15_20470: F0F1 ATP synthase subunit alpha [K02111; EC 7.1.2.2, 7.2.2.1]
- atpD (CTJ15_20480): F0F1 ATP synthase subunit beta [K02112; EC 7.1.2.2, 7.2.2.1]
- CTJ15_20465: F0F1 ATP synthase subunit delta [K02113]
- atpC (CTJ15_20485): ATP synthase F1 subunit epsilon [K02114]
- CTJ15_20475: F0F1 ATP synthase subunit gamma [K02115]
- CTJ15_21580: F0F1 ATP synthase subunit C [K02128]
- CTJ15_15405: cytochrome c oxidase assembly protein [K02258]
- ctaD (CTJ15_15420): cytochrome c oxidase subunit I [K02274; EC 7.1.1.9]
- CTJ15_16615: cytochrome c oxidase subunit I [K02274; EC 7.1.1.9]
- coxB (CTJ15_00170): cytochrome c oxidase subunit II [K02275; EC 7.1.1.9]
- coxB (CTJ15_15425): cytochrome c oxidase subunit II [K02275; EC 7.1.1.9]
- coxB (CTJ15_16620): cytochrome c oxidase subunit II [K02275; EC 7.1.1.9]
- CTJ15_15400: cytochrome c oxidase subunit 3 [K02276; EC 7.1.1.9]
- CTJ15_16610: cytochrome B [K02276; EC 7.1.1.9]
- CTJ15_16605: oxidase [K02277; EC 7.1.1.9]
- cyoC (CTJ15_19860): cytochrome o ubiquinol oxidase subunit III [K02299]
- cyoD (CTJ15_19865): cytochrome o ubiquinol oxidase subunit IV [K02300]
- CTJ15_01715: fucose-binding protein [K02431; EC 5.1.3.29]
- CTJ15_00555: hypothetical protein [K02639]
- CTJ15_05595: heptosyltransferase [K02849; EC 2.4.99.25]
- CTJ15_23080: penicillin-binding protein [K03587; EC 3.4.16.4]
- CTJ15_12815: monofunctional biosynthetic peptidoglycan transglycosylase [K03814; EC 2.4.99.28]
- CTJ15_00925: Rieske (2Fe-2S) protein [K03862; EC 1.14.13.82]
- CTJ15_00510: oxidoreductase [K03863]
- CTJ15_00935: oxidoreductase [K03863]
- CTJ15_07265: NAD(P)/FAD-dependent oxidoreductase [K03885; EC 1.6.5.9]
- CTJ15_13230: penicillin-binding protein 1A [K05366; EC 2.4.99.28, 3.4.16.4]
- CTJ15_19720: transpeptidase-transglycosylase [K05366; EC 2.4.99.28, 3.4.16.4]
- mrdA (CTJ15_06290): penicillin-binding protein 2 [K05515; EC 3.4.16.4]
- CTJ15_08925: D-alanyl-D-alanine carboxypeptidase [K07258; EC 3.4.16.4]
- CTJ15_11880: D-alanyl-D-alanine carboxypeptidase [K07258; EC 3.4.16.4]
- CTJ15_12800: hypothetical protein [K07258; EC 3.4.16.4]
- CTJ15_11110: cytochrome C [K08738]
- CTJ15_19625: cytochrome c family protein [K08738]
- CTJ15_22810: cytochrome C [K08738]
- CTJ15_13405: phytoene desaturase [K10210; EC 1.14.99.44]
- ctaD (CTJ15_00165): cytochrome c oxidase subunit I [K15408; EC 7.1.1.9]

Name of this pathway: Metabolic pathways - Roseomonas sp. FDAARGOS_362
KEGG pathway ros01100

## Modules complete in this genome
- Valine/isoleucine biosynthesis, pyruvate => valine / 2-oxobutanoate => isoleucine (M00019)
- Serine biosynthesis, glycerate-3P => serine (M00020)
- Cysteine biosynthesis, serine => cysteine (M00021)
- Shikimate pathway, phosphoenolpyruvate + erythrose-4P => chorismate (M00022)
- Tryptophan biosynthesis, chorismate => tryptophan (M00023)
- Histidine biosynthesis, PRPP => histidine (M00026)
- Ornithine biosynthesis, glutamate => ornithine (M00028)
- De novo purine biosynthesis, PRPP + glutamine => IMP (M00048)
- Adenine ribonucleotide biosynthesis, IMP => ADP,ATP (M00049)
- Guanine ribonucleotide biosynthesis, IMP => GDP,GTP (M00050)
- Pyrimidine ribonucleotide biosynthesis, UMP => UDP/UTP,CDP/CTP (M00052)
- Polyamine biosynthesis, arginine => ornithine => putrescine (M00134)
- Deoxyribonucleotide biosynthesis, ADP/GDP/CDP/UDP => dATP/dGTP/dCTP/dUTP (M00053)
- beta-Oxidation, acyl-CoA synthesis (M00086)
- C1-unit interconversion, prokaryotes (M00140)
- Cytochrome bd ubiquinol oxidase (M00153)
- NADH:quinone oxidoreductase, prokaryotes (M00144)
- Succinate dehydrogenase, prokaryotes (M00149)
- Citrate cycle, first carbon oxidation, oxaloacetate => 2-oxoglutarate (M00010)
- Citrate cycle, second carbon oxidation, 2-oxoglutarate => oxaloacetate (M00011)
- Glyoxylate cycle (M00012)
- Glycolysis, core module involving three-carbon compounds (M00002)
- Gluconeogenesis, oxaloacetate => fructose-6P (M00003)
- PRPP biosynthesis, ribose-5P => PRPP (M00005)
- Glycolysis (Embden-Meyerhof pathway), glucose => pyruvate (M00001)
- Glutathione biosynthesis, glutamate => glutathione (M00118)
- Pentose phosphate pathway, non-oxidative phase, fructose-6P => ribose-5P (M00007)
- Citrate cycle (TCA cycle, Krebs cycle) (M00009)
- Proline biosynthesis, glutamate => proline (M00015)
- Lysine biosynthesis, succinyl-DAP pathway, aspartate => lysine (M00016)
- Threonine biosynthesis, aspartate => homoserine => threonine (M00018)
- Coenzyme A biosynthesis, pantothenate => CoA (M00120)
- Cobalamin biosynthesis, cobyrinate a,c-diamide => cobalamin (M00122)
- Lycopene biosynthesis, geranylgeranyl-PP => lycopene (M00097)
- Cytochrome bc1 complex respiratory unit (M00151)
- Cytochrome c oxidase, prokaryotes (M00155)
- Galactonate degradation, De Ley-Doudoroff pathway, galactonate => glycerate-3P (M00552)
- Glycine cleavage system (M00621)
- Cytochrome o ubiquinol oxidase (M00417)
- Assimilatory nitrate reduction, nitrate => ammonia (M00531)
- Trehalose biosynthesis, D-glucose-1P => trehalose (M00565)
- Isoleucine biosynthesis, threonine => 2-oxobutanoate => isoleucine (M00570)
- Phosphate acetyltransferase-acetate kinase pathway, acetyl-CoA => acetate (M00579)
- Leucine biosynthesis, 2-oxoisovalerate => 2-oxoisocaproate (M00432)
- Fatty acid biosynthesis, initiation (M00082)
- Fatty acid biosynthesis, elongation (M00083)
- CAM (Crassulacean acid metabolism), dark (M00168)
- Pyruvate oxidation, pyruvate => acetyl-CoA (M00307)
- beta-Oxidation (M00087)
- Phosphatidylcholine (PC) biosynthesis, PE => PC (M00091)
- Phosphatidylethanolamine (PE) biosynthesis, PA => PS => PE (M00093)
- CAM (Crassulacean acid metabolism), light (M00169)
- Arginine biosynthesis, ornithine => arginine (M00844)
- dTDP-L-Rha biosynthesis, Glc-1P => dTDP-L-Rha (M00793)
- Glycogen biosynthesis, glucose-1P => glycogen/starch (M00854)
- Lipoic acid biosynthesis, plants and bacteria, octanoyl-ACP => dihydrolipoyl-E2/H (M00881)
- Molybdenum cofactor biosynthesis, GTP => molybdenum cofactor (M00880)
- Pyrimidine deoxyribonucleotide biosynthesis, UDP => dTTP (M00938)
- Pyrimidine degradation, uracil => 3-hydroxypropanoate (M00939)
- Guanine ribonucleotide degradation, GMP => Urate (M00959)
- UDP-GlcNAc biosynthesis, prokaryotes, Fru-6P => UDP-GlcNAc (M00909)
- Adenine ribonucleotide degradation, AMP => Urate (M00958)
- UDP-MurNAc biosynthesis, Fru-6P => UDP-MurNAc (M00995)
- PreQ1 biosynthesis, GTP => 7-Aminomethyl-7-deazaguanine (M00988)
- UDP-GlcA/GalA biosynthesis, UDP-Glc => UDP-GlcA => UDP-GalA (M00999)
- GDP-D-Rha4N biosynthesis, Fru-6P => GDP-D-Rha4N (M01006)
- Methylcitrate cycle (M00982)
- GDP-Man biosynthesis, Fru-6P => GDP-Man (M01000)
- GDP-D-Rha biosynthesis, GDP-Man => GDP-D-Rha (M01018)

## Related pathways
- Glycolysis / Gluconeogenesis; Citrate cycle (TCA cycle); Pentose phosphate pathway; Pentose and glucuronate interconversions; Fructose and mannose metabolism; Galactose metabolism; Ascorbate and aldarate metabolism; Fatty acid biosynthesis; Fatty acid degradation; Mycolic acid biosynthesis; Ubiquinone and other terpenoid-quinone biosynthesis; Oxidative phosphorylation; Arginine biosynthesis; Purine metabolism; Pyrimidine metabolism; Alanine, aspartate and glutamate metabolism; Glycine, serine and threonine metabolism; Monobactam biosynthesis; Cysteine and methionine metabolism; Valine, leucine and isoleucine degradation; Valine, leucine and isoleucine biosynthesis; Lysine biosynthesis; Lysine degradation; Penicillin and cephalosporin biosynthesis; Arginine and proline metabolism; Carbapenem biosynthesis; Histidine metabolism; Tyrosine metabolism; Phenylalanine metabolism; Chlorocyclohexane and chlorobenzene degradation; Benzoate degradation; Fluorobenzoate degradation; Tryptophan metabolism; Phenylalanine, tyrosine and tryptophan biosynthesis; Novobiocin biosynthesis; Phenazine biosynthesis; beta-Alanine metabolism; Taurine and hypotaurine metabolism; Phosphonate and phosphinate metabolism; Selenocompound metabolism; Cyanoamino acid metabolism; D-Amino acid metabolism; Glutathione metabolism; Starch and sucrose metabolism; Amino sugar and nucleotide sugar metabolism; Streptomycin biosynthesis; Polyketide sugar unit biosynthesis; Acarbose and validamycin biosynthesis; Lipopolysaccharide biosynthesis; O-Antigen nucleotide sugar biosynthesis; Exopolysaccharide biosynthesis; Peptidoglycan biosynthesis; Teichoic acid biosynthesis; Glycerolipid metabolism; Inositol phosphate metabolism; Glycerophospholipid metabolism; alpha-Linolenic acid metabolism; Sphingolipid metabolism; Pyruvate metabolism; Dioxin degradation; Xylene degradation; Toluene degradation; Polycyclic aromatic hydrocarbon degradation; Chloroalkane and chloroalkene degradation; Naphthalene degradation; Aminobenzoate degradation; Glyoxylate and dicarboxylate metabolism; Propanoate metabolism; Styrene degradation; Butanoate metabolism; C5-Branched dibasic acid metabolism; One carbon pool by folate; Methane metabolism; Carbon fixation by Calvin cycle; Other carbon fixation pathways; Thiamine metabolism; Riboflavin metabolism; Vitamin B6 metabolism; Nicotinate and nicotinamide metabolism; Pantothenate and CoA biosynthesis; Biotin metabolism; Lipoic acid metabolism; Folate biosynthesis; Porphyrin metabolism; Terpenoid backbone biosynthesis; Carotenoid biosynthesis; Pinene, camphor and geraniol degradation; Sesquiterpenoid and triterpenoid biosynthesis; Nitrogen metabolism; Sulfur metabolism; Caprolactam degradation; Degradation of flavonoids; Biosynthesis of various alkaloids; Biosynthesis of various antibiotics; Biosynthesis of various plant secondary metabolites; Biosynthesis of unsaturated fatty acids; Biosynthesis of siderophore group nonribosomal peptides; Biosynthesis of vancomycin group antibiotics
